bin4.mdl (vicru93/Community-scale-metabolic-modelling-in-AD): Vitamin B6 metabolism
Organism: an organism or community that the file does not name
5 reactions and 8 genes.
The model file names no subsystems; reactions are grouped by the subsystem or pathway that their identifiers have in BiGG, VMH, KEGG or MetaCyc, so a group may be only a fragment of its pathway.

- ATP + Pyridoxal => ADP + Pyridoxal phosphate + H+ in the cytosol. ATP:pyridoxal 5'-phosphotransferase (EC 2.7.1.35), encoded by bin4_IDBA_re-assembly_contigs.fa_assembly.RAST.CDS.42 and bin4_IDBA_re-assembly_contigs.fa_assembly.RAST.CDS.42_mRNA.
- H2O + 4-(Phosphonooxy)-threonine => Phosphate + 4-Hydroxy-L-threonine in the cytosol. O-Phospho-4-hydroxy-L-threonine phospho-lyase (adding water) (EC 4.2.3.1), encoded by bin4_IDBA_re-assembly_contigs.fa_assembly.RAST.CDS.1612_mRNA and bin4_IDBA_re-assembly_contigs.fa_assembly.RAST.CDS.1612.
- ATP + Pyridoxol => ADP + H+ + Pyridoxine phosphate in the cytosol. ATP:pyridoxine 5'-phosphotransferase (EC 2.7.1.35, 2.7.1.-), encoded by bin4_IDBA_re-assembly_contigs.fa_assembly.RAST.CDS.42 and bin4_IDBA_re-assembly_contigs.fa_assembly.RAST.CDS.42_mRNA.
- ATP + PM => ADP + H+ + Pyridoxamine phosphate in the cytosol. ATP:pyridoxal 5'-phosphotransferase (EC 2.7.1.35), encoded by bin4_IDBA_re-assembly_contigs.fa_assembly.RAST.CDS.42 and bin4_IDBA_re-assembly_contigs.fa_assembly.RAST.CDS.42_mRNA.
- L-Glutamine + Glyceraldehyde3-phosphate + D-Ribulose5-phosphate => 3 H2O + Phosphate + Pyridoxal phosphate + L-Glutamate + H+ in the cytosol. Pyridoxal 5-phosphate synthase, encoded by bin4_IDBA_re-assembly_contigs.fa_assembly.RAST.CDS.1483_mRNA and bin4_IDBA_re-assembly_contigs.fa_assembly.RAST.CDS.1483 and bin4_IDBA_re-assembly_contigs.fa_assembly.RAST.CDS.1484 and bin4_IDBA_re-assembly_contigs.fa_assembly.RAST.CDS.1484_mRNA.